miCZ_H (jdtibochab/sensitivityAnalysis): Nitrogen metabolism
Organism: an organism or community that the file does not name
10 reactions and 13 genes.

1. acetamidase, EC 3.5.1.4
   acetamide + H2O -> Acetate + H+ + Ammonium  (cytoplasm)
   Genes: (genemark_Scaffold_528-abinit-gene-0.9) or (genemark_Scaffold_888-abinit-gene-0.36) or (genemark_Scaffold_89-abinit-gene-1.79)
   Note: No references. Subcellular localization prediction methods indicate that the reaction most likely takes place in the cytoplasm. Gene matches with C. variabilis and C. subellipsoidea were identified. Reaction from C. reinhardtii.

2. carbamoyl-phosphate synthase (ammonia), EC 6.3.4.16
   2 ATP + CO2 + H2O + Ammonium -> 2 ADP + Carbamoyl phosphate + 3 H+ + Phosphate  (chloroplast)
   Genes: augustus_masked_Scaffold_835-abinit-gene-0.5
   Note: No references. Subcellular localization prediction methods were unable to indicate which compartment the reaction takes place in, but BLAST results and gene homology indicate that the reaction probably takes place in the chloroplast. Gene matches with C. variabilis and C. subellipsoidea were identified. Reaction from C. reinhardtii.

3. glutamate synthase (NADPH), EC 1.4.1.14
   2-Oxoglutarate + L-Glutamine + H+ + NADPH -> 2 L-Glutamate + NADP+  (chloroplast)
   Genes: XM_002505480.1.2
   Note: De-Bashan et al. studied ammonium metabolism in Chlorella vulgaris and identified the glutamate synthase/glutamine synthestase pathway as the "major route for assimilation of ammonia when ammonia is in short supply."  Neighboring reactions are in the chloroplast, so it is placed in the chloroplast. A gene match with Micromonas sp. was idetified. Reaction from C. reinhardtii.

4. glycine synthase, EC 2.1.2.10
   CO2 + 5,10-Methylenetetrahydrofolate + NADH + Ammonium -> Glycine + NAD+ + 5,6,7,8-Tetrahydrofolate  (mitochondria)
   Genes: maker_Scaffold_801-augustus-gene-0.50
   Note: No references. Subcellular localization prediction methods indicate that the reaction most likely takes place in the mitochondrion. Gene matches with C. variabilis, C. subellipsoidea, and C. reinhardtii were identified. Reaction from C. reinhardtii.

5. nitrite reductase (NO-forming), EC 1.7.2.1
   Ferrocytochrome c + 2 H+ + Nitrite -> Ferricytochrome c + H2O + Nitric oxide  (chloroplast)
   Note: Enzyme studied in Chlorella strains and in Chlorella vulgaris

6. Ammonia:ferredoxin oxidoreductase, EC 1.7.7.1
   6 Reduced ferredoxin + 8 H+ + Nitrite -> 6 Oxidized ferredoxin + 2 H2O + Ammonium  (chloroplast)
   Genes: (maker_Scaffold_390-augustus-gene-0.118 and maker_Scaffold_1065-augustus-gene-0.34) or (maker_Scaffold_390-augustus-gene-0.118 and augustus_masked_Scaffold_10-abinit-gene-0.1) or (maker_Scaffold_390-augustus-gene-0.118 and augustus_masked_Scaffold_116-abinit-gene-0.3) or (maker_Scaffold_390-augustus-gene-0.118 and augustus_masked_Scaffold_724-abinit-gene-0.14)
   Note: Kanno et al. used hydrophobic chromatography to separate Chlorella vulgaris ferredoxin into three components. They purify and characterize three ferredoxin isoforms and compare them to three enzymes isolated from higher plants: ferredoxin-NADP reductase, nitrite reductase, and sulfite reductase. Subcellular localization prediction methods indicated that the reaction most likely takes place in mitochodrion, but neighboring reactions and homology with C. reinhardtii suggests the reaction is in the chloroplast. For this reason, the reaction is placed in the chloroplast. Gene matches with C. varia

7. nitric oxide, NADH2:oxygen oxidoreductase, EC 1.14.12.17
   NADH + 2 Nitric oxide + 2 O2 -> H+ + NAD+ + 2 Nitrate  (cytoplasm)

8. nitrate reductase (NADH), EC 1.7.1.1
   H+ + NADH + Nitrate -> H2O + NAD+ + Nitrite  (cytoplasm)
   Genes: maker_Scaffold_390-augustus-gene-0.112
   Note: Solomonson et al. measured the effect of chlorate toxicity on a strain of C. vulgaris in the presence of NADH-nitrate oxidoreductase, which is present in crude extracts. Subcellular localization prediction methods indicate that the reaction most likely takes place in the cytoplasm. Gene matches with C. variabilis, C. subellipsoidea, and C. reinhardtii were identified. Reaction from C. reinhardtii.

9. nitric oxide, NADPH2:oxygen oxidoreductase, EC 1.14.12.17
   NADPH + 2 Nitric oxide + 2 O2 -> H+ + NADP+ + 2 Nitrate  (cytoplasm)

10. urea carboxylase, mitochondria, EC 6.3.4.6
   ATP + Bicarbonate + Urea -> ADP + Allophanate + 2 H+ + Phosphate  (mitochondria)
   Genes: augustus_masked_Scaffold_805-abinit-gene-0.15
   Note: Smith et al. states that the presence of an ATP-dependent urease is well-documented. Subcellular localization prediction methods were unable to determine the location of the reaction, so it is placed in the mitochondrion due to homology with C. reinhardtii. Gene matches with C. vulgaris, C. subellipsoidea, and C. reinhardtii were identified. Reaction from C. reinhardtii.